One carbon pool by folate in Campylobacter upsaliensis
Subsystem of 28080.85 (emmamglass/PATHGENN), a genome-scale metabolic model of Campylobacter upsaliensis. It holds 5 reactions and 6 genes.
The model file names no subsystems; reactions are grouped by the subsystem or pathway that their identifiers have in BiGG, VMH, KEGG or MetaCyc, so a group may be only a fragment of its pathway.
Identifiers like cux:CUP3940_1590 are KEGG genes, often of other species, which seem to stand in for this genome's matching genes.

1. 10-Formyltetrahydrofolate:L-methionyl-tRNA N-formyltransferase (rxn30128_c), EC 2.1.2.9
   L-Methionyl-tRNA + 10-Formyltetrahydrofolate ⇌ N-Formylmethionyl-tRNA + H+ + Tetrahydrofolate  (cytosol)
   Genes: cux:CUP3940_1590 or cux:CUP3940_0285 or esi:Exig_1926

2. N2-Formyl-N1-(5-phospho-D-ribosyl)glycinamide formyltransferase (rxn35343_c), EC 2.1.2.2
   N-Formyl-GAR + 2 H+ + Tetrahydrofolate ⇌ H2O + 5-10-Methenyltetrahydrofolate + GAR  (cytosol)
   Genes: cux:CUP3940_1347

3. Methenyltetrahydrofolate Cyclohydrolase (rxn35246_c), EC 3.5.4.9
   H+ + 10-Formyltetrahydrofolate ⇌ 5-10-Methenyltetrahydrofolate + H2O  (cytosol)
   Genes: cux:CUP3940_1312

4. Methylenetetrahydrofolate Dehydrogenase (Nadp+) (rxn32777_c), EC 1.5.1.5
   NADPH + 5-10-Methenyltetrahydrofolate ⇌ 5-10-Methylenetetrahydrofolate + NADP  (cytosol)
   Genes: cux:CUP3940_1312

5. 5-Formyltetrahydrofolate Cyclo-Ligase (rxn32228_c), EC 6.3.3.2
   5-Formyltetrahydrofolate + ATP → ADP + Phosphate + 5-10-Methenyltetrahydrofolate  (cytosol)
   Genes: cux:CUP3940_1379

Genes: cux:CUP3940_1590, cux:CUP3940_0285, esi:Exig_1926, cux:CUP3940_1312, cux:CUP3940_1379, cux:CUP3940_1347